4-chlorocatechol degradation in an organism or community that the file does not name
Subsystem of metacyc_16_0_correct_with_REVERSE (sthiele/pyasp), a genome-scale metabolic model of an organism or community that the file does not name. It holds 4 reactions.
The model file names no subsystems; reactions are grouped by the subsystem or pathway that their identifiers have in BiGG, VMH, KEGG or MetaCyc, so a group may be only a fragment of its pathway.

1. rxn02969 (RXN-9870)
   4-chlorocatechol: C6H5O2Cl + oxygen: O2 -> 2 H+: H + 3-chloro-cis,cis-muconate: C6H3O4Cl  (CCO-CYTOSOL)

2. 2-Chloro-2,5-dihydro-5-oxofuran-2-acetate lyase (decyclizing) (RXN-9892)
   3-chloro-cis,cis-muconate: C6H3O4Cl + H+: H -> (+)-4-chloromuconolactone: C6H4O4Cl  (CCO-CYTOSOL)

3. rxn06711 (RXN-9893)
   3-chloro-cis,cis-muconate: C6H3O4Cl -> cis-dienelactone: C6H3O4 + chloride: Cl  (CCO-CYTOSOL)

4. 4-Carboxymethylenebut-2-en-4-olide lactonohydrolase (CARBOXYMETHYLENEBUTENOLIDASE-RXN)
   cis-dienelactone: C6H3O4 + H2O: H2O -> H+: H + 2-maleylacetate: C6H4O5  (CCO-CYTOSOL)